AGORA 1.03 Clostridium sporogenes ATCC 15579: Pyrimidine synthesis
Organism: Clostridium sporogenes ATCC 15579
25 reactions and 19 genes.

1. Carbamoyl-Phosphate Synthase (Glutamine-Hydrolysing), EC 6.3.5.5
   2 ATP + L-glutamine + H2O + Bicarbonate -> 2 ADP + Carbamoyl phosphate + L-glutamate(1-) + 2 H+ + phosphate  (cytosol)
   Genes: 6666666.58973.peg.3076 and 6666666.58973.peg.3077

2. aspartate carbamoyltransferase, EC 2.1.3.2
   L-aspartate(1-) + Carbamoyl phosphate -> N-Carbamoyl-L-aspartate + H+ + phosphate  (cytosol)
   Genes: 6666666.58973.peg.335

3. Dihydroorotase, EC 3.5.2.3
   (S)-dihydroorotate + H2O <-> N-Carbamoyl-L-aspartate + H+  (cytosol)
   Genes: 6666666.58973.peg.337 or 6666666.58973.peg.1445

4. CTP Synthase (Glutamine), EC 6.3.4.2
   ATP + L-glutamine + H2O + UTP -> ADP + CTP + L-glutamate(1-) + 2 H+ + phosphate  (cytosol)
   Genes: 6666666.58973.peg.785

5. dihydoorotic acid dehydrogenase (quinone8)
   (S)-dihydroorotate + Ubiquinone-8 -> Orotate + Ubiquinol-8  (cytosol)
   Genes: 6666666.58973.peg.339 and 6666666.58973.peg.340

6. Orotidine-5-phosphate pyrophosphate phosphoribosyltransferase
   Orotate + 5-Phospho-alpha-D-ribose 1-diphosphate -> Orotidine 5-phosphate + Diphosphate  (cytosol)
   Genes: 6666666.58973.peg.341

7. Orotidine-5-Phosphate Decarboxylase, EC 4.1.1.23
   H+ + Orotidine 5-phosphate -> CO2 + UMP  (cytosol)
   Genes: 6666666.58973.peg.338

8. dihydroorotic acid (menaquinone-8)
   (S)-dihydroorotate + Menaquinone 8 -> Menaquinol 8 + Orotate  (cytosol)
   Genes: 6666666.58973.peg.339 and 6666666.58973.peg.340

9. Fumarate dependent DHORD, EC 1.3.98.1
   (S)-dihydroorotate + Fumarate -> Orotate + Succinate  (cytosol)

10. (S)-Dihydroorotateoxygen oxidoreductase, EC 1.3.99.11
   (S)-dihydroorotate + O2 -> Hydrogen peroxide + Orotate  (cytosol)
   Genes: 6666666.58973.peg.339 and 6666666.58973.peg.340

11. Uridine Kinase (ATP:Uridine), EC 2.7.1.213, 2.7.1.48
   ATP + Uridine -> ADP + H+ + UMP  (cytosol)
   Genes: 6666666.58973.peg.722 or 6666666.58973.peg.2378

12. cytidine kinase (dCTP:Cytidine)
   Cytidine + dCTP -> CMP + dCDP + H+  (cytosol)
   Genes: 6666666.58973.peg.2378

13. cytidine kinase (dUTP:Cytidine)
   Cytidine + dUTP -> CMP + dUDP + H+  (cytosol)
   Genes: 6666666.58973.peg.2378

14. cytidine kinase (dATP:Cytidine)
   Cytidine + dATP -> CMP + dADP + H+  (cytosol)
   Genes: 6666666.58973.peg.2378

15. cytidine kinase (dGTP:Cytidine)
   Cytidine + dGTP -> CMP + dGDP + H+  (cytosol)
   Genes: 6666666.58973.peg.2378

16. cytidine kinase (dTTP:Cytidine)
   Cytidine + dTTP -> CMP + dTDP + H+  (cytosol)
   Genes: 6666666.58973.peg.2378

17. uridine kinase (GTP:Uridine), EC 2.7.1.48
   GTP + Uridine -> GDP + H+ + UMP  (cytosol)
   Genes: 6666666.58973.peg.722 or 6666666.58973.peg.2378

18. Urik3, EC 2.7.1.48
   ITP(3-) + Uridine -> H+ + IDP(3-) + UMP  (cytosol)
   Genes: 6666666.58973.peg.722 or 6666666.58973.peg.2378

19. uridine kinase (UTP:Uridine)
   Uridine + UTP -> H+ + UDP + UMP  (cytosol)
   Genes: 6666666.58973.peg.2378

20. uridine kinase (dCTP:Uridine)
   dCTP + Uridine -> dCDP + H+ + UMP  (cytosol)
   Genes: 6666666.58973.peg.2378

21. uridine kinase (dUTP:Uridine)
   dUTP + Uridine -> dUDP + H+ + UMP  (cytosol)
   Genes: 6666666.58973.peg.2378

22. uridine kinase (dATP:Uridine)
   dATP + Uridine -> dADP + H+ + UMP  (cytosol)
   Genes: 6666666.58973.peg.2378

23. uridine kinase (dGTP:Uridine)
   dGTP + Uridine -> dGDP + H+ + UMP  (cytosol)
   Genes: 6666666.58973.peg.2378

24. uridine kinase (dTTP:Uridine)
   dTTP + Uridine -> dTDP + H+ + UMP  (cytosol)
   Genes: 6666666.58973.peg.2378

25. yUMP synthetase
   alpha-D-Ribose 5-phosphate + uracil <-> H2O + Pseudouridine 5-phosphate  (cytosol)
   Genes: ((6666666.58973.peg.2999 or 6666666.58973.peg.104) and 6666666.58973.peg.2514) or (6666666.58973.peg.305 and 6666666.58973.peg.3392 and 6666666.58973.peg.3110 and 6666666.58973.peg.3439)

Genes: 6666666.58973.peg.335, 6666666.58973.peg.3076, 6666666.58973.peg.3077, 6666666.58973.peg.785, 6666666.58973.peg.339, 6666666.58973.peg.340, 6666666.58973.peg.337, 6666666.58973.peg.1445, 6666666.58973.peg.338, 6666666.58973.peg.341, 6666666.58973.peg.722, 6666666.58973.peg.2378, 6666666.58973.peg.2999, 6666666.58973.peg.104, 6666666.58973.peg.2514, 6666666.58973.peg.305, 6666666.58973.peg.3392, 6666666.58973.peg.3110, 6666666.58973.peg.3439